# Cardiolipin Biosynthesis CL(10:0/i-12:0/15:0/i-17:0) (SMP0180205, PW181897)

Organism: Homo sapiens
Category: Metabolic

## Summary
Cardiolipin (CL) is an important component of the inner mitochondrial membrane where it constitutes about 20% of the total lipid composition. It is essential for the optimal function of numerous enzymes that are involved in mitochondrial energy metabolism (Wikipedia). Cardiolipin biosynthesis occurs mainly in the mitochondria, but there also exists an alternative synthesis route for CDP-diacylglycerol that takes place in the endoplasmic reticulum. This second route may supplement this pathway. All membrane-localized enzymes are coloured dark green in the image. First, dihydroxyacetone phosphate (or glycerone phosphate) from glycolysis is used by the cytosolic enzyme glycerol-3-phosphate dehydrogenase [NAD(+)] to synthesize sn-glycerol 3-phosphate. Second, the mitochondrial outer membrane enzyme glycerol-3-phosphate acyltransferase esterifies an acyl-group to the sn-1 position of sn-glycerol 3-phosphate to form 1-acyl-sn-glycerol 3-phosphate (lysophosphatidic acid or LPA). Third, the enzyme 1-acyl-sn-glycerol-3-phosphate acyltransferase converts LPA into phosphatidic acid (PA or 1,2-diacyl-sn-glycerol 3-phosphate) by esterifying an acyl-group to the sn-2 position of the glycerol backbone. PA is then transferred to the inner mitochondrial membrane to continue cardiolipin synthesis. Fourth, magnesium-dependent phosphatidate cytidylyltransferase catalyzes the conversion of PA into CDP-diacylglycerol. Fifth, CDP-diacylglycerol--glycerol-3-phosphate 3-phosphatidyltransferase synthesizes phosphatidylglycerophosphate (PGP). Sixth, phosphatidylglycerophosphatase and protein-tyrosine phosphatase dephosphorylates PGP to form phosphatidylglycerol (PG). Last, cardiolipin synthase catalyzes the synthesis of cardiolipin by transferring a phosphatidyl group from a second CDP-diacylglycerol to PG. It requires a divalent metal cation cofactor.

## Reactions among these elements
1. Dihydroxyacetone phosphate + NADH => Glycerol 3-phosphate + NAD; catalysed by Glycerol-3-phosphate dehydrogenase [NAD(+)], cytoplasmic (GPD1)
2. Decanoyl-CoA + Glycerol 3-phosphate => Coenzyme A + LysoPA(10:0/0:0); catalysed by Glycerol-3-phosphate acyltransferase (GPAM), glycerol-3-phosphate acyltransferase
3. LysoPA(10:0/0:0) + Isododecanoyl-CoA => Coenzyme A + PA(10:0/i-12:0); catalysed by 1-Acyl-sn-glycerol-3-phosphate acyltransferase epsilon

## Proteins
Glycerol-3-phosphate dehydrogenase [NAD(+)], cytoplasmic (GPD1, P21695); 1-Acyl-sn-glycerol-3-phosphate acyltransferase epsilon (AGPAT5, Q9NUQ2); Phosphatidate cytidylyltransferase 2 (CDS2, O95674); CDP-diacylglycerol--glycerol-3-phosphate 3-phosphatidyltransferase, mitochondrial (PGS1, Q32NB8); Phosphatidylglycerophosphatase and protein-tyrosine phosphatase 1 (PTPMT1, Q8WUK0); Cardiolipin synthase (CRLS1, Q9UJA2); Glycerol-3-phosphate acyltransferase

## Genes in the diagram
GPAM

## Metabolites
Coenzyme A; Cytidine monophosphate; Cytidine triphosphate; Decanoyl-CoA; Dihydroxyacetone phosphate; Glycerol 3-phosphate; Hydrogen Ion; Isododecanoyl-CoA; LysoPA(10:0/0:0); NAD; NADH; PA(10:0/i-12:0); PG(16:0/16:0); Phosphate; Pyrophosphate; Water

## References
PMID 16678169, PMID 21173190, PMID 22409430, PMID 18238778, PMID 16460752, PMID 24549054, PMID 7772607, PMID 14702039, PMID 17974005